One subsystem of Roseibacterium-elongatum (paromita98/RECONSTRUCTION-OF-GENOME-SCALE-METABOLIC-MODEL), a genome-scale metabolic model of Roseicyclus elongatus: 19 reactions and 11 genes.

1. precorrin-6Y:NADP+ oxidoreductase, EC 1.3.1.54
   NADP + Precorrin 6B <=> H+ + NADPH + Precorrin 6A  (cytosol)
   MetaNetX MNXR102396

2. Precorrin 5 <=> Precorrin 6X, EC 2.1.1.152
   2 H+ + Acetate + S-Adenosyl-homocysteine + Precorrin 6A => H2O + S-Adenosyl-L-methionine + Precorrin 5  (cytosol)
   KEGG R05219; MetaNetX MNXR103404

3. S-Adenosyl-L-methionine:uroporphyrin-III C-methyltransferase, EC 2.1.1.107
   2 S-Adenosyl-L-methionine + UroporphyrinogenIII <=> H+ + 2 S-Adenosyl-homocysteine + Precorrin 2  (cytosol)
   Genes: NZ_CP004372_1_2436718_2435381
   KEGG R03194; MetaNetX MNXR105137

4. S-Adenosyl-L-methionine:precorrin-4 C20-methyltransferase, EC 2.1.1.130
   S-Adenosyl-L-methionine + Precorrin 2 <=> H+ + S-Adenosyl-homocysteine + Precorrin 3A  (cytosol)
   KEGG R03948; MetaNetX MNXR102394

5. S-Adenosyl-L-methionine:1-precorrin-6Y C5,15-methyltransferase (C-12-decarboxylating), EC 2.1.1.132
   2 S-Adenosyl-L-methionine + Precorrin 6B <=> 2 H+ + CO2 + 2 S-Adenosyl-homocysteine + Precorrin 8  (cytosol)
   Genes: NZ_CP004372_1_2085963_2087132

6. S-Adenosyl-L-methionine:precorrin-3B C17-methyltransferase, EC 2.1.1.131
   S-Adenosyl-L-methionine + Precorrin 3B <=> 2 H+ + S-Adenosyl-homocysteine + Precorrin 4  (cytosol)
   Genes: NZ_CP004372_1_2084460_2085197
   MetaNetX MNXR102393

7. S-adenosyl-L-methionine:precorrin-4 C11 methyltransferase, EC 2.1.1.133
   S-Adenosyl-L-methionine + Precorrin 4 <=> H+ + S-Adenosyl-homocysteine + Precorrin 5  (cytosol)
   Genes: NZ_CP004372_1_2087500_2088240
   MetaNetX MNXR102392

8. precorrin-3B C17-methyltransferase, EC 2.1.1.131
   S-Adenosyl-L-methionine + Cobalt-precorrin 3 <=> S-Adenosyl-homocysteine + Cobalt-precorrin 4  (cytosol)
   Genes: NZ_CP004372_1_2084460_2085197
   KEGG R05809; MetaNetX MNXR96833

9. precorrin-6Y C5,15-methyltransferase (decarboxylating), EC 2.1.1.132
   2 S-Adenosyl-L-methionine + Cobalt-precorrin 6B <=> H+ + CO2 + 2 S-Adenosyl-homocysteine + Cobalt-precorrin 8  (cytosol)
   Genes: NZ_CP004372_1_2085963_2087132
   KEGG R05813; MetaNetX MNXR96866

10. S-adenosyl-L-methionine:uroporphyrinogen-III C-methyltransferase, EC 2.1.1.107
   S-Adenosyl-L-methionine + UroporphyrinogenIII <=> H+ + S-Adenosyl-homocysteine + Precorrin 1  (cytosol)
   Genes: NZ_CP004372_1_2436718_2435381
   KEGG R07237; MetaNetX MNXR110922

11. S-adenosyl-L-methionine:precorrin-1 C-methyltransferase, EC 2.1.1.107
   S-Adenosyl-L-methionine + Precorrin 1 <=> S-Adenosyl-homocysteine + Precorrin 2  (cytosol)
   Genes: NZ_CP004372_1_2436718_2435381
   KEGG R07238; MetaNetX MNXR110923

12. precorrin-8X methylmutase, EC 5.4.99.61, 5.4.1.2
   Cobalt-precorrin 8 => Cobyrinate  (cytosol)
   Genes: NZ_CP004372_1_2083121_2083636

13. cobalt-precorrin-4 methyltransferase, EC 2.1.1.133
   S-Adenosyl-L-methionine + Cobalt-precorrin 4 => H+ + S-Adenosyl-homocysteine + Cobalt-precorrin 5  (cytosol)
   Genes: NZ_CP004372_1_2087500_2088240

14. Precorrin 8X 11,12-methylmutase, EC 5.4.99.61, 5.4.1.2
   3 H+ + Precorrin 8 <=> Hydrogenobyrinate  (cytosol)
   Genes: NZ_CP004372_1_2083121_2083636

15. rxn06887, EC 6.3.5.9
   2 H2O + 2 ATP + 2 L-Glutamine + Hydrogenobyrinate => 2 Phosphate + 2 H+ + 2 ADP + 2 L-Glutamate + Hydrogenobyrinate diamide  (cytosol)
   Genes: NZ_CP004372_1_2062818_2061529 or NZ_CP004372_1_2088320_2089600

16. hydrogenobyrinic-acid-a,c-diamide:cobalt cobalt-ligase (ADP-forming), EC 6.6.1.2
   H2O + ATP + Co2+ + Hydrogenobyrinate diamide <=> Phosphate + 5 H+ + ADP + Cob(II)yrinate diamide  (cytosol)
   Genes: (NZ_CP004372_1_1087820_1091350 or NZ_CP004372_1_2078735_2081890) and NZ_CP004372_1_3275336_3276319 and NZ_CP004372_1_3277535_3279394

17. precorrin-3A,NADH:oxygen oxidoreductase (20-hydroxylating), EC 1.14.13.83
   2 H+ + O2 + NADH + Precorrin 3A => H2O + NAD + Precorrin 3B  (cytosol)
   MetaNetX MNXR109400

18. rxn07588, EC 2.1.1.132
   S-Adenosyl-L-methionine + Cobalt-precorrin 6B => CO2 + S-Adenosyl-homocysteine + Cobalt-precorrin 7  (cytosol)
   Genes: NZ_CP004372_1_2085963_2087132

19. precorrin-6A reductase, EC 1.3.1.54
   H+ + NADPH + Cobalt-precorrin 6 <=> NADP + Cobalt-precorrin 6B  (cytosol)

Subsystem: cob(II)yrinate a,c-diamide biosynthesis II (late cobalt incorporation)